Inorganic Ion Transport and Metabolism in Methanosarcina barkeri str. Fusaro
Subsystem of bigg_iAF692-sbml3 (dengxiao01/model_contorl), a genome-scale metabolic model of Methanosarcina barkeri str. Fusaro. It holds 4 reactions and 12 genes.
The model file names no subsystems; reactions are grouped by the subsystem or pathway that their identifiers have in BiGG, VMH, KEGG or MetaCyc, so a group may be only a fragment of its pathway.

reaction | equation | compartment | EC | gene rule | PMID
mnxr100951c2c3 | PMF [extracellular region] + K(+) [extracellular region] <-> PMF [cytoplasm] + K(+) [cytoplasm] | several | - | kup;Mbar_A3491 or (Mbar_A3429 and Mbar_A3423) or Mbar_A1651 or Mbar_A0669 | -
mnxr101959c3c2 | ATP [cytoplasm] + Ni(2+) [extracellular region] + H2O [cytoplasm] -> H(+) [cytoplasm] + ADP [cytoplasm] + Ni(2+) [cytoplasm] + phosphate [cytoplasm] | several | 3.6.3.24 | Mbar_A0473 and Mbar_A0472 and Mbar_A0471 and Mbar_A0470 and Mbar_A0469 | -
mnxr96950c3c2 | ATP [cytoplasm] + Cu(2+) [cytoplasm] + H2O [cytoplasm] -> H(+) [cytoplasm] + ADP [cytoplasm] + Cu(2+) [extracellular region] + phosphate [cytoplasm] | several | 3.6.3.-, 3.6.3.4, 7.2.2.9 | Mbar_A1889 or Mbar_A0818 | -
Boundary reactions, extracellular region, leaves the system: Zn(2+).